One subsystem of Vculicisfloridensis (maureencarey/paradigm), a genome-scale metabolic model of an organism or community that the file does not name: 8 reactions and 5 genes.
The model file names no subsystems; reactions are grouped by the subsystem or pathway that their identifiers have in BiGG, VMH, KEGG or MetaCyc, so a group may be only a fragment of its pathway.

1. D-serine dehydrogenase
   NADP+ + D-Serine → 2-Aminomalonate semialdehyde + H+ + NADPH  (cytoplasm)
   Genes: VCUG_01597-t26_1-p1

2. Phosphoglycerate dehydrogenase, EC 1.1.1.95
   3-Phospho-D-glycerate + NAD+ → 3-Phosphohydroxypyruvate + H+ + NADH  (cytoplasm)

3. Phosphoserine transaminase, EC 2.6.1.52
   3-Phosphohydroxypyruvate + L-Glutamate → 2-Oxoglutarate + O-Phospho-L-serine  (cytoplasm)

4. Phosphoserine phosphatase (L-serine), EC 3.1.3.3
   H2O + O-Phospho-L-serine → Phosphate + L-Serine  (cytoplasm)

5. Glycine hydroxymethyltransferase, reversible, EC 2.1.2.1
   L-Serine + 5,6,7,8-Tetrahydrofolate → Glycine + H2O + 5,10-Methylenetetrahydrofolate  (cytoplasm)
   Genes: VCUG_00329-t26_1-p1 or VCUG_01481-t26_1-p1

6. Glycine C-acetyltransferase, EC 2.3.1.37, 2.3.1.29
   Acetyl-CoA + Glycine → L-2-Amino-3-oxobutanoate + CoA  (cytoplasm)
   Genes: VCUG_00169-t26_1-p1 or VCUG_02059-t26_1-p1

7. L-serine dehydrogenase, EC 1.1.1.276
   NADP+ + L-Serine → 2-Aminomalonate semialdehyde + H+ + NADPH  (cytoplasm)
   Genes: VCUG_01597-t26_1-p1

8. Homoserine dehydrogenase  NADH   irreversible, EC 1.1.1.3
   L-Aspartate 4-semialdehyde + H+ + NADH → L-Homoserine + NAD+  (cytoplasm)

Genes: VCUG_01597-t26_1-p1, VCUG_00169-t26_1-p1, VCUG_02059-t26_1-p1, VCUG_00329-t26_1-p1, VCUG_01481-t26_1-p1

Subsystem: Glycine and Serine Metabolism